Pentose phosphate pathway - Acidovorax carolinensis P3
KEGG pathway acis00030
Organism: Acidovorax carolinensis P3 (Prokaryotes > Bacteria > Betaproteobacteria > Acidovorax)
The steps and any description are KEGG's general ones. This genome's genes are matched to them by orthology.
Class: Metabolism > Carbohydrate metabolism

Pentose phosphate pathway, non-oxidative phase, fructose-6P => ribose-5P (module M00007, complete in this genome):
1. D-Fructose 6-phosphate + D-Glyceraldehyde 3-phosphate <=> D-Erythrose 4-phosphate + D-Xylulose 5-phosphate (R01067, EC 2.2.1.1). Catalysed by transketolase: CBP35_00840.
2. D-Erythrose 4-phosphate + D-Fructose 6-phosphate <=> Sedoheptulose 7-phosphate + D-Glyceraldehyde 3-phosphate. Sedoheptulose 7-phosphate + D-Glyceraldehyde 3-phosphate <=> D-Erythrose 4-phosphate + D-Fructose 6-phosphate (R08575, EC 2.2.1.2). Catalysed by transaldolase: CBP35_15255.
3. Sedoheptulose 7-phosphate + D-Glyceraldehyde 3-phosphate <=> D-Ribose 5-phosphate + D-Xylulose 5-phosphate (R01641, EC 2.2.1.1). Catalysed by transketolase: CBP35_00840.
4. D-Xylulose 5-phosphate <=> D-Ribulose 5-phosphate. D-Ribulose 5-phosphate <=> D-Xylulose 5-phosphate (R01529, EC 5.1.3.1). Catalysed by ribulose-phosphate 3-epimerase: CBP35_01335.
5. D-Ribulose 5-phosphate <=> D-Ribose 5-phosphate. D-Ribose 5-phosphate <=> D-Ribulose 5-phosphate (R01056, EC 5.3.1.6). Catalysed by ribose 5-phosphate isomerase A: CBP35_09080.

Pentose phosphate pathway (Pentose phosphate cycle) (module M00004, partly present):
1. beta-D-Glucose 6-phosphate => D-Glucono-1,5-lactone 6-phosphate. beta-D-Glucose 6-phosphate + NADP+ <=> D-Glucono-1,5-lactone 6-phosphate + NADPH + H+ (R02736, EC 1.1.1.363, 1.1.1.49). Catalysed by glucose-6-phosphate 1-dehydrogenase: CBP35_15245. Alternatively: beta-D-Glucose 6-phosphate + NAD+ <=> D-Glucono-1,5-lactone 6-phosphate + NADH + H+ (R10907, EC 1.1.1.363). Catalysed by glucose-6-phosphate 1-dehydrogenase: CBP35_15245.
2. D-Glucono-1,5-lactone 6-phosphate => 6-Phospho-D-gluconate. Reaction R02035. No gene is listed for this step.
3. 6-Phospho-D-gluconate => D-Ribulose 5-phosphate. Reaction R01528 or R10221. No gene is listed for this step.
4. D-Ribulose 5-phosphate <=> D-Xylulose 5-phosphate. Reaction R01529 (CBP35_01335), as in step 4 of module M00007.
5. From the product of step 3: D-Ribulose 5-phosphate <=> D-Ribose 5-phosphate. Reaction R01056 (CBP35_09080), as in step 5 of module M00007.
6. D-Ribose 5-phosphate + D-Xylulose 5-phosphate <=> Sedoheptulose 7-phosphate + D-Glyceraldehyde 3-phosphate. Reaction R01641 (CBP35_00840), as in step 3 of module M00007.
7. Sedoheptulose 7-phosphate + D-Glyceraldehyde 3-phosphate <=> D-Erythrose 4-phosphate + D-Fructose 6-phosphate. Reaction R08575 (CBP35_15255), as in step 2 of module M00007.
8. D-Erythrose 4-phosphate + D-Xylulose 5-phosphate <=> D-Fructose 6-phosphate + D-Glyceraldehyde 3-phosphate. Reaction R01067 (CBP35_00840), as in step 1 of module M00007.
9. D-Fructose 6-phosphate <=> alpha-D-Glucose 6-phosphate. Reaction R13199. No gene is listed for this step.
10. alpha-D-Glucose 6-phosphate <=> beta-D-Glucose 6-phosphate. Reaction R02739. No gene is listed for this step.

Entner-Doudoroff pathway, glucose-6P => glyceraldehyde-3P + pyruvate (module M00008, partly present):
1. beta-D-Glucose 6-phosphate => D-Glucono-1,5-lactone 6-phosphate. Reaction R02736 (CBP35_15245), as in step 1 of module M00004.
2. D-Glucono-1,5-lactone 6-phosphate => 6-Phospho-D-gluconate. Reaction R02035. No gene is listed for this step.
3. 6-Phospho-D-gluconate => 2-Dehydro-3-deoxy-6-phospho-D-gluconate. 6-Phospho-D-gluconate <=> 2-Dehydro-3-deoxy-6-phospho-D-gluconate + H2O (R02036, EC 4.2.1.12). Catalysed by phosphogluconate dehydratase: CBP35_15230.
4. 2-Dehydro-3-deoxy-6-phospho-D-gluconate <=> D-Glyceraldehyde 3-phosphate + Pyruvate (R05605, EC 4.1.2.14). Catalysed by 2-dehydro-3-deoxyphosphogluconate aldolase / (4S)-4-hydroxy-2-oxoglutarate aldolase: CBP35_15225.

Formaldehyde assimilation, ribulose monophosphate pathway (module M00345, partly present):
1. D-Ribulose 5-phosphate + Formaldehyde <=> D-arabino-Hex-3-ulose 6-phosphate. Reaction R05338. No gene is listed for this step.
2. D-arabino-Hex-3-ulose 6-phosphate <=> D-Fructose 6-phosphate. Reaction R05339. No gene is listed for this step.
3. D-Fructose 6-phosphate => D-Fructose 1,6-bisphosphate. ATP + D-Fructose 6-phosphate <=> ADP + D-Fructose 1,6-bisphosphate (R00756, EC 2.7.1.11). Catalysed by 6-phosphofructokinase 2: CBP35_01655.
4. D-Fructose 1,6-bisphosphate <=> D-Glyceraldehyde 3-phosphate. D-Fructose 1,6-bisphosphate <=> Glycerone phosphate + D-Glyceraldehyde 3-phosphate (R01068, EC 4.1.2.13). Catalysed by fructose-bisphosphate aldolase, class II: CBP35_00885.

Further reactions:
* D-Ribose 5-phosphate <=> 5-Phospho-alpha-D-ribose 1-diphosphate. ATP + D-Ribose 5-phosphate <=> AMP + 5-Phospho-alpha-D-ribose 1-diphosphate (R01049, EC 2.7.6.1). Catalysed by ribose-phosphate pyrophosphokinase: CBP35_03780, CBP35_09185, CBP35_11205.
* D-Fructose 1,6-bisphosphate => D-Fructose 6-phosphate. D-Fructose 1,6-bisphosphate + H2O <=> D-Fructose 6-phosphate + Orthophosphate (R00762, EC 3.1.3.11). Catalysed by fructose-1,6-bisphosphatase I: CBP35_06585.
* D-Gluconic acid <=> 2-Keto-D-gluconic acid. D-Gluconic acid + NADP+ <=> 2-Keto-D-gluconic acid + NADPH + H+ (R01739, EC 1.1.1.215). Catalysed by glyoxylate/hydroxypyruvate/2-ketogluconate reductase: CBP35_10285.
* D-Glycerate => 2-Phospho-D-glycerate. D-Glycerate + ATP <=> 2-Phospho-D-glycerate + ADP (R08572, EC 2.7.1.165). Catalysed by glycerate 2-kinase: CBP35_08085, CBP35_13940.
* D-Glucose => D-Glucono-1,5-lactone. D-Glucose + Quinone <=> D-Glucono-1,5-lactone + Hydroquinone (R00305, EC 1.1.5.9). Catalysed by glucose dehydrogenase: CBP35_18880.
* D-Glucono-1,5-lactone => D-Gluconic acid. D-Glucono-1,5-lactone + H2O <=> D-Gluconic acid (R01519, EC 3.1.1.17). Catalysed by gluconolactonase: CBP35_12615.
* beta-D-Glucose <=> D-Glucono-1,5-lactone. beta-D-Glucose + NAD+ <=> D-Glucono-1,5-lactone + NADH + H+ (R01520, EC 1.1.1.47). Catalysed by glucose 1-dehydrogenase: CBP35_09415.
* beta-D-Glucose <=> D-Glucono-1,5-lactone. beta-D-Glucose + NADP+ <=> D-Glucono-1,5-lactone + NADPH + H+ (R01521, EC 1.1.1.47). Catalysed by glucose 1-dehydrogenase: CBP35_09415.
* D-Ribose 1,5-bisphosphate => 5-Phospho-alpha-D-ribose 1-diphosphate. D-Ribose 1,5-bisphosphate + ATP <=> 5-Phospho-alpha-D-ribose 1-diphosphate + ADP (R06836, EC 2.7.4.23). Catalysed by ribose 1,5-bisphosphokinase: CBP35_16580.

Modules complete in this genome:
* PRPP biosynthesis, ribose-5P => PRPP (M00005)
* Pentose phosphate pathway, non-oxidative phase, fructose-6P => ribose-5P (M00007)
